Cysteine Metabolism in Bifidobacterium gallicum DSM 20093 LMG 11596
Subsystem of EMBL GEMs Bifidobacterium gallicum DSM 20093 LMG 11596, a genome-scale metabolic model of Bifidobacterium gallicum DSM 20093 LMG 11596. It holds 10 reactions and 5 genes.
The model file names no subsystems; reactions are grouped by the subsystem or pathway that their identifiers have in BiGG, VMH, KEGG or MetaCyc, so a group may be only a fragment of its pathway.

reaction | equation | compartment | EC | gene rule | PMID
BPNT: 3',5'-bisphosphate nucleotidase | H2O + Adenosine 3',5'-bisphosphate => AMP + Phosphate | cytosol | 3.1.3.7 | - | -
SADT2: Sulfate adenyltransferase | ATP + GTP + H2O + Sulfate => Adenosine 5'-phosphosulfate + GDP + Phosphate + Diphosphate | cytosol | 2.7.7.4 | WP_006294987.1 | -
ADSK: Adenylyl-sulfate kinase | Adenosine 5'-phosphosulfate + ATP => ADP + H+ + 3'-Phosphoadenylyl sulfate | cytosol | 2.7.1.25 | WP_006294436.1 | -
SERAT: Serine O-acetyltransferase | Acetyl-CoA + L-Serine <=> O-Acetyl-L-serine + CoA | cytosol | 2.3.1.30 | WP_006295850.1 | -
AHSERL4: Cysteine synthase  Thiosulfate | O-Acetyl-L-serine + Reduced thioredoxin + Thiosulfate <=> Acetate + L-Cysteine + H+ + Sulfite + Oxidized thioredoxin | cytosol | 2.5.1.47, 2.5.1.49, 4.2.99.8 | WP_006295849.1 | -
CYSTA: Cysteine transaminase | 2-Oxoglutarate + L-Cysteine <=> L-Glutamate + Mercaptopyruvate | cytosol | 2.6.1.3 | WP_006294242.1 | -
SULR: Sulfite reductase  NADPH2 | 5 H+ + 3 NADPH + Sulfite => 3 H2O + Hydrogen sulfide + 3 NADP+ | cytosol | 1.8.1.2 | - | -
CYSS: Cysteine synthase | O-Acetyl-L-serine + Hydrogen sulfide => Acetate + L-Cysteine + H+ | cytosol | 2.5.1.65 | WP_006295849.1 | -
CYSS_2: Cysteine synthase | O-Acetyl-L-serine + Hydrogen sulfide => Acetate + L-Cysteine | cytosol | 2.5.1.47, 2.5.1.65 | WP_006295849.1 | -
SLCYSS: O-acetyl-L-serine sulfhydrylase | O-Acetyl-L-serine + Thiosulfate => Acetate + S-Sulfo-L-cysteine | cytosol | 2.5.1.47 | WP_006295849.1 | -

Genes: WP_006294436.1, WP_006295849.1, WP_006294242.1, WP_006294987.1, WP_006295850.1